De Novo Triacylglycerol Biosynthesis TG(18:1(9Z)/18:3(9Z,12Z,15Z)/22:0) (SMP0075200, PW076216)

Organism: Bos taurus
Category: Metabolic

Summary
A triglyceride (TG, triacylglycerol, TAG, or triacylglyceride) is an ester derived from glycerol and three fatty acids. Triglycerides are the main constituents of body fat in humans and other animals, as well as vegetable fat. They are also present in the blood to enable the bidirectional transference of adipose fat and blood glucose from the liver, and are a major component of human skin oils (Wikipedia). De novo biosynthesis of triglycerides is also known as the phosphatidic acid pathway, and it is mainly associated with the liver and adipose tissue. All membrane-localized enzymes are coloured dark green in the image. First, dihydroxyacetone phosphate (or glycerone phosphate) from glycolysis is used by the cytosolic enzyme glycerol-3-phosphate dehydrogenase [NAD(+)] to synthesize sn-glycerol 3-phosphate. Second, the mitochondrial outer membrane enzyme glycerol-3-phosphate acyltransferase esterifies an acyl-group to the sn-1 position of sn-glycerol 3-phosphate to form 1-acyl-sn-glycerol 3-phosphate (lysophosphatidic acid or LPA). The next three steps are localized to the endoplasmic reticulum membrane. The enzyme 1-acyl-sn-glycerol-3-phosphate acyltransferase converts LPA into phosphatidic acid (1,2-diacyl-sn-glycerol 3-phosphate) by esterifying an acyl-group to the sn-2 position of the glycerol backbone. Next, magnesium-dependent phosphatidate phosphatase catalyzes the conversion of phosphatidic acid into diacylglycerol. Last, the enzyme diacylglycerol O-acyltransferase synthesizes triacylglycerol from diacylglycerol and a fatty acyl-CoA.

Proteins
Glycerol-3-phosphate dehydrogenase [NAD(+)], cytoplasmic (GPD1, Q5EA88); Dihydroxyacetone phosphate acyltransferase (GNPAT, A4IF87); Lipin 1 (LPIN1, E1BPE8); Diacylglycerol O-acyltransferase 1 (DGAT1, Q8MK44); 1-acyl-sn-glycerol-3-phosphate acyltransferase alpha (AGPAT1, Q95JH2)

Metabolites
Coenzyme A; DG(18:1(9Z)/18:3(9Z,12Z,15Z)/0:0); Dihydroxyacetone phosphate; Docosanoyl-CoA; Glycerol 3-phosphate; Hydrogen Ion; LPA(18:1(9Z)/0:0); NAD; NADH; Oleoyl-CoA; PA(18:1(9Z)/18:3(9Z,12Z,15Z)); Phosphate; TG(18:1(9Z)/18:3(9Z,12Z,15Z)/22:0); Water; alpha-Linolenoyl-CoA

Reactions and transport
1. NADH + Dihydroxyacetone phosphate + Hydrogen Ion => NAD + Glycerol 3-phosphate; catalyst: Glycerol-3-phosphate dehydrogenase [NAD(+)], cytoplasmic (GPD1)
2. Oleoyl-CoA + Glycerol 3-phosphate => Coenzyme A + LPA(18:1(9Z)/0:0); catalyst: Dihydroxyacetone phosphate acyltransferase (GNPAT)
3. Transport: LPA(18:1(9Z)/0:0) [Mitochondrial Outer Membrane] => LPA(18:1(9Z)/0:0) [Endoplasmic Reticulum Membrane]
4. LPA(18:1(9Z)/0:0) + alpha-Linolenoyl-CoA => Coenzyme A + PA(18:1(9Z)/18:3(9Z,12Z,15Z)); catalyst: 1-acyl-sn-glycerol-3-phosphate acyltransferase alpha (AGPAT1)
5. Water + PA(18:1(9Z)/18:3(9Z,12Z,15Z)) => DG(18:1(9Z)/18:3(9Z,12Z,15Z)/0:0) + Phosphate; catalyst: Lipin 1 (LPIN1)
6. Docosanoyl-CoA + DG(18:1(9Z)/18:3(9Z,12Z,15Z)/0:0) => TG(18:1(9Z)/18:3(9Z,12Z,15Z)/22:0) + Coenzyme A; catalyst: Diacylglycerol O-acyltransferase 1 (DGAT1)

Linked pathways
Glycolysis via Dihydroxyacetone phosphate